Reactions with no subsystem in an organism or community that the file does not name (part 1 of 2)
Subsystem of GCA_025147485.1 (dienerlab/2026_strain_course), a genome-scale metabolic model of an organism or community that the file does not name. It holds 364 reactions and 65 genes.

1. ABC-type manganese permease complex, EC 3.6.3.35, 3.A.1.15.-, 7.2.2.c
   H2O [cytosol] + ATP [cytosol] + Mn2+ [extracellular space] -> H+ [cytosol] + ADP [cytosol] + Phosphate [cytosol] + Mn2+ [cytosol]
   Genes: CP102263_1_671

2. manganese transport in via proton antiport, EC 2.A.55.-.-
   2 H+ [cytosol] + Mn2+ [extracellular space] <-> Mn2+ [cytosol] + 2 H+ [extracellular space]

3. Bacterial Gram-negative biomass reaction
   34.9229 H2O + 0.00338811 TPP + 40.1655 ATP + 0.00338811 NAD + 0.00729445 Fe2+ + 0.00729445 fe3 + 0.00338811 GSH + 0.00338811 NADP + 0.249808 L-Glutamate + 0.249808 L-Glutamine + 0.00338811 CoA + 0.00338811 FAD + 0.145888 L-Methionine + 0.00338811 S-Adenosyl-L-methionine + 0.00338811 Pyridoxal phosphate + 0.228824 L-Aspartate + 0.487625 L-Alanine + 0.581552 Glycine + 0.203372 GTP + 0.325749 L-Lysine + 0.228824 L-Asparagine + 0.00729445 Sulfate + 0.136423 UTP + 0.00338811 Riboflavin + 0.280784 L-Arginine + 0.126318 CTP + 0.204842 L-Serine + 0.0539585 L-Tryptophan + 0.175865 L-Phenylalanine + 0.130899 L-Tyrosine + 0.240815 L-Threonine + 0.0869331 L-Cysteine + 0.00338811 Tetrahydrofolate + 0.00338811 10-Formyltetrahydrofolate + 0.00338811 5-Methyltetrahydrofolate + 0.427671 L-Leucine + 0.0246833 dATP + 0.00338811 Putrescine + 0.0899308 L-Histidine + 0.401691 L-Valine + 0.0254861 dCTP + 0.0254861 dGTP + 0.0246833 TTP + 0.275788 L-Isoleucine + 0.00729445 Co2+ + 0.013799 Bactoprenyl diphosphate + 0.00729445 Mn2+ + 0.00729445 Zn2+ + 0.00338811 Spermidine + 0.00338811 ACP + 0.00729445 Ca2+ + 0.00729445 Cu2+ + 0.00729445 K+ + 0.209839 L-Proline + 0.00338811 Menaquinone 8 + 0.00338811 2-Demethylmenaquinone 8 + 0.00729445 Mg + 0.0104044 phosphatidylethanolamine dioctadecanoyl + 0.0104044 Diisoheptadecanoylphosphatidylethanolamine + 0.0104044 Dianteisoheptadecanoylphosphatidylethanolamine + 0.00729445 Cl- + 0.00338811 Heme + 0.00338811 Calomide + 0.00338811 Siroheme + 0.0104044 Phosphatidylglycerol dioctadecanoyl + 0.0104044 Stearoylcardiolipin (B. subtilis) + 0.0104044 Diisoheptadecanoylphosphatidylglycerol + 0.0104044 Isoheptadecanoylcardiolipin (B. subtilis) + 0.0104044 Dianteisoheptadecanoylphosphatidylglycerol + 0.0104044 Anteisoheptadecanoylcardiolipin (B. subtilis) + 0.013799 core oligosaccharide lipid A + 0.013799 Peptidoglycan polymer (n subunits) -> 40 H+ + 40 ADP + 39.9927 Phosphate + 0.731928 PPi + 0.00338811 Dimethylbenzimidazole + 0.00338811 apo-ACP + 0.00338811 Cobinamide + 0.013799 Peptidoglycan polymer (n-1 subunits) + Biomass  (cytosol)

4. ATP:cobinamide Cobeta-adenosyltransferase, EC 2.5.1.17
   ATP + Cobinamide <-> Triphosphate + Adenosyl cobinamide  (cytosol)

5. ATP:cob(I)yrinic acid-a,c-diamide Cobeta-adenosyltransferase, EC 2.5.1.17
   ATP + Cob(I)yrinate diamide <-> Triphosphate + Adenosyl cobyrinate diamide  (cytosol)

6. Adenosyl cobinamide kinase, EC 2.7.1.156
   ATP + Adenosyl cobinamide -> H+ + ADP + Adenosyl cobinamide phosphate  (cytosol)
   KEGG R05221; MetaNetX MNXR95465

7. Adenosyl cobinamide phosphate guanyltransferase, EC 2.7.7.62
   GTP + Adenosyl cobinamide phosphate <-> PPi + Adenosylcobinamide-GDP  (cytosol)
   KEGG R05222; MetaNetX MNXR95216

8. Adenosylcobalamin 5'-phosphate synthase, EC 2.7.8.26
   alpha-Ribazole + Adenosylcobinamide-GDP <-> H+ + GMP + Calomide  (cytosol)
   KEGG R05223; MetaNetX MNXR95469

9. CoA:apo-[acyl-carrier-protein] pantetheinephosphotransferase, EC 2.7.8.-, 2.7.8.7
   CoA + apo-ACP <-> H+ + Adenosine 3-5-bisphosphate + ACP  (cytosol)

10. Adenosine 3',5'-bisphosphate 3'-phosphohydrolase, EC 3.1.3.7
   H2O + Adenosine 3-5-bisphosphate -> Phosphate + AMP  (cytosol)
   KEGG R00188; MetaNetX MNXR96321

11. [Acyl-carrier-protein] 4'-pantetheine-phosphohydrolase, EC 3.1.4.14
   H2O + ACP -> H+ + Phosphopantetheine + apo-ACP  (cytosol)

12. Peptidoglycan subunit synthesis
   Undecaprenyl-diphospho-N-acetylmuramoyl--N-acetylglucosamine-L-ala-D-glu-meso-2-6-diaminopimeloyl-D-ala-D-ala + Peptidoglycan polymer (n-1 subunits) <-> Bactoprenyl diphosphate + Peptidoglycan polymer (n subunits)  (cytosol)

13. sulfate-transporting ATPase, EC 3.6.3.25
   H2O [cytosol] + ATP [cytosol] + Sulfate [extracellular space] -> H+ [cytosol] + ADP [cytosol] + Phosphate [cytosol] + Sulfate [cytosol]
   MetaNetX MNXR104655

14. sulfate transport in via proton symport, EC 2.A.53.-.-
   Sulfate [extracellular space] + 2 H+ [extracellular space] <-> 2 H+ [cytosol] + Sulfate [cytosol]
   Genes: CP102263_1_2248

15. sulfate transport via sodium symport
   Sulfate [extracellular space] + 2 Na+ [extracellular space] <-> Sulfate [cytosol] + 2 Na+ [cytosol]
   Genes: CP102263_1_2248

16. spermidine transport via ABC system, EC 3.6.3.31
   H2O [cytosol] + ATP [cytosol] + Spermidine [extracellular space] -> H+ [cytosol] + ADP [cytosol] + Phosphate [cytosol] + Spermidine [cytosol]
   Genes: CP102263_1_2379
   MetaNetX MNXR104494

17. thiosulfate transport via ABC system, EC 3.6.3.25, 7.3.2.d
   H2O [cytosol] + ATP [cytosol] + H2S2O3 [extracellular space] -> H+ [cytosol] + ADP [cytosol] + Phosphate [cytosol] + H2S2O3 [cytosol]
   MetaNetX MNXR104964

18. ATP phosphohydrolase (ferric-ion-transporting), EC 3.6.3.30, 7.2.2.e
   H2O [cytosol] + ATP [cytosol] + fe3 [extracellular space] -> H+ [cytosol] + ADP [cytosol] + Phosphate [cytosol] + fe3 [cytosol]
   Genes: CP102263_1_1448 or CP102263_1_1553 or CP102263_1_2791 or CP102263_1_940
   MetaNetX MNXR99525

19. Transport of cytidine, extracellular
   H+ [extracellular space] + Cytidine [extracellular space] <-> H+ [cytosol] + Cytidine [cytosol]
   Genes: CP102263_1_3639
   MetaNetX MNXR97044

20. cytidine transport in via sodium symport
   Cytidine [extracellular space] + Na+ [extracellular space] <-> Cytidine [cytosol] + Na+ [cytosol]
   Genes: CP102263_1_3639

21. Transport of thymidine, extracellular
   H+ [extracellular space] + Thymidine [extracellular space] <-> H+ [cytosol] + Thymidine [cytosol]
   Genes: CP102263_1_3639
   MetaNetX MNXR104818

22. thymidine transport in via sodium symport
   Thymidine [extracellular space] + Na+ [extracellular space] <-> Thymidine [cytosol] + Na+ [cytosol]
   Genes: CP102263_1_3639

23. transport of thymidine [extraorganism-cytosol](secondary symport)
   H+ [extracellular space] + Thymidine [periplasm] <-> H+ [cytosol] + Thymidine [cytosol]
   Genes: CP102263_1_3639

24. Guanosine ion-coupled transport
   H+ [extracellular space] + Guanosine [extracellular space] <-> H+ [cytosol] + Guanosine [cytosol]
   Genes: CP102263_1_3639

25. transport of guanosine [extraorganism-cytosol](secondary symport)
   H+ [extracellular space] + Guanosine [periplasm] <-> H+ [cytosol] + Guanosine [cytosol]
   Genes: CP102263_1_3639

26. Na+/malate symporter
   L-Malate [extracellular space] + 2 Na+ [extracellular space] <-> L-Malate [cytosol] + 2 Na+ [cytosol]
   Genes: CP102263_1_1332 or CP102263_1_2077

27. Maltose permease MAL31, EC 2.A.56.-.-
   2 H+ [extracellular space] + L-Malate [extracellular space] <-> 2 H+ [cytosol] + L-Malate [cytosol]
   Genes: CP102263_1_1332 or CP102263_1_2077

28. transport of malate [extraorganism-cytosol](secondary symport) TDT family
   H+ [extracellular space] + L-Malate [periplasm] <-> H+ [cytosol] + L-Malate [cytosol]
   Genes: CP102263_1_1332 or CP102263_1_2077

29. phosphate Na+ symporter
   Phosphate [extracellular space] + 2 Na+ [extracellular space] <-> Phosphate [cytosol] + 2 Na+ [cytosol]
   Genes: CP102263_1_3701

30. Alanine-Sodium symporter
   Na+ [extracellular space] + L-Alanine [extracellular space] <-> L-Alanine [cytosol] + Na+ [cytosol]
   Genes: CP102263_1_2033 or CP102263_1_2154
   MetaNetX MNXR95692

31. L-alanine transport in via proton symport
   H+ [extracellular space] + L-Alanine [extracellular space] <-> H+ [cytosol] + L-Alanine [cytosol]
   Genes: CP102263_1_2033 or CP102263_1_2154
   MetaNetX MNXR95704

32. L-Alanine:3-oxopropanoate aminotransferase, EC 2.6.1.18
   L-Alanine + 3-Oxopropanoate <-> Pyruvate + beta-Alanine  (cytosol)
   KEGG R00907; MetaNetX MNXR95865

33. 3-deoxy-D-manno-octulosonate D-arabinose-lyase (pyruvate-forming), EC 4.1.2.23
   KDO <-> Pyruvate + D-Arabinose  (cytosol)
   KEGG R01576; MetaNetX MNXR107061

34. putrescine:pyruvate aminotransferase, EC 2.6.1.113
   Pyruvate + Putrescine <-> L-Alanine + 4-Aminobutanal  (cytosol)
   KEGG R08714; MetaNetX MNXR112228

35. taurine:pyruvate aminotransferase, EC 2.6.1.77
   Pyruvate + Taurine <-> L-Alanine + Sulfoacetaldehyde  (cytosol)
   KEGG R05652; MetaNetX MNXR109738

36. 3-sulfolactate bisulfite-lyase, EC 4.4.1.24
   (S)-3-Sulfolactate <-> Pyruvate + Sulfite  (cytosol)

37. pyruvate reversible transport via proton symport
   H+ [extracellular space] + Pyruvate [extracellular space] <-> Pyruvate [cytosol] + H+ [cytosol]

38. 2-dehydro-3-deoxy-L-pentonate glycolaldehyde-lyase (pyruvate-forming), EC 4.1.2.28
   2-Dehydro-3-deoxy-L-pentonate <-> Pyruvate + Glycolaldehyde  (cytosol)
   KEGG R01784; MetaNetX MNXR107169

39. D-Arabinose transport via proton symport
   H+ [extracellular space] + D-Arabinose [extracellular space] <-> H+ [cytosol] + D-Arabinose [cytosol]
   Genes: CP102263_1_1712 or CP102263_1_2235 or CP102263_1_2285 or CP102263_1_2490 or CP102263_1_2939

40. Aspartate-H+ symport
   H+ [extracellular space] + L-Aspartate [extracellular space] <-> H+ [cytosol] + L-Aspartate [cytosol]
   Genes: CP102263_1_1332 or CP102263_1_2154 or CP102263_1_944

41. L-valine transport in via sodium symport
   Na+ [extracellular space] + L-Valine [extracellular space] <-> L-Valine [cytosol] + Na+ [cytosol]
   MetaNetX MNXR105189

42. L-valine transport in via proton symport
   H+ [extracellular space] + L-Valine [extracellular space] <-> H+ [cytosol] + L-Valine [cytosol]

43. GLUt2
   H+ [extracellular space] + L-Glutamate [extracellular space] <-> H+ [cytosol] + L-Glutamate [cytosol]
   Genes: CP102263_1_2828 or CP102263_1_3251

44. Na+/glutamate symport
   Na+ [extracellular space] + L-Glutamate [extracellular space] <-> L-Glutamate [cytosol] + Na+ [cytosol]
   Genes: CP102263_1_2828 or CP102263_1_3251

45. L-Lysine:2-oxoglutarate 6-aminotransferase, EC 2.6.1.36
   2-Oxoglutarate + L-Lysine <-> L-Glutamate + 2-Aminoadipate 6-semialdehyde  (cytosol)
   KEGG R00457; MetaNetX MNXR106540

46. L-2-Aminoadipate-6-semialdehyde:NAD+ 6-oxidoreductase, EC 1.2.1.31
   H2O + NAD + 2-Aminoadipate 6-semialdehyde <-> 2 H+ + NADH + L-2-Aminoadipate  (cytosol)
   KEGG R03102; MetaNetX MNXR95158

47. Inorganic phosphate transporter, EC 2.A.20.-.-
   Phosphate [extracellular space] + 2 H+ [extracellular space] <-> 2 H+ [cytosol] + Phosphate [cytosol]
   Genes: CP102263_1_3701
   MetaNetX MNXR102872

48. INSt2r
   H+ [extracellular space] + Inosine [extracellular space] <-> H+ [cytosol] + Inosine [cytosol]
   Genes: CP102263_1_3639
   MetaNetX MNXR100850

49. transport of inosine [extraorganism-cytosol](secondary symport)
   H+ [extracellular space] + Inosine [periplasm] <-> H+ [cytosol] + Inosine [cytosol]
   Genes: CP102263_1_3639

50. ATP:inosine 5'-phosphotransferase, EC 2.7.1.73
   ATP + Inosine -> H+ + ADP + IMP  (cytosol)
   KEGG R01131; MetaNetX MNXR100845

51. ADNt2r
   H+ [extracellular space] + Adenosine [extracellular space] <-> H+ [cytosol] + Adenosine [cytosol]
   Genes: CP102263_1_3639
   MetaNetX MNXR95461

52. transport of adenosine [extraorganism-cytosol](secondary symport)
   H+ [extracellular space] + Adenosine [periplasm] <-> H+ [cytosol] + Adenosine [cytosol]
   Genes: CP102263_1_3639

53. Ammonia transport via diffusion
   NH3 [extracellular space] <-> NH3 [cytosol]
   MetaNetX MNXR101950

54. N-acetylneuraminate proton symport
   H+ [extracellular space] + Neu5Ac [extracellular space] <-> H+ [cytosol] + Neu5Ac [cytosol]
   Genes: CP102263_1_2741
   MetaNetX MNXR95291

55. acetate reversible transport via proton symport, EC 2.A.1.13.-
   H+ [extracellular space] + Acetate [extracellular space] <-> H+ [cytosol] + Acetate [cytosol]
   Genes: CP102263_1_1103 or CP102263_1_1307 or CP102263_1_1315 or CP102263_1_1441 or CP102263_1_1604 or CP102263_1_2204 or CP102263_1_3010 or CP102263_1_3709 or CP102263_1_924
   MetaNetX MNXR95429

56. Na+/Acetate symport (periplasm)
   Na+ [extracellular space] + Acetate [extracellular space] <-> Acetate [cytosol] + Na+ [cytosol]
   Genes: CP102263_1_1103 or CP102263_1_1307 or CP102263_1_1315 or CP102263_1_1441 or CP102263_1_1604 or CP102263_1_2204 or CP102263_1_3010 or CP102263_1_3709 or CP102263_1_924

57. N2-Acetyl-L-ornithine amidohydrolase, EC 3.5.1.16
   H2O + N-Acetylornithine <-> Acetate + Ornithine  (cytosol)
   KEGG R00669; MetaNetX MNXR95377

58. Arginine permease
   H+ [extracellular space] + Ornithine [extracellular space] <-> H+ [cytosol] + Ornithine [cytosol]
   Genes: CP102263_1_2077

59. ornithine mitochondrial transport via proton antiport
   Ornithine [cytosol] + H+ [extracellular space] -> H+ [cytosol] + Ornithine [extracellular space]
   Genes: CP102263_1_2077

60. L-ornithine carboxy-lyase (putrescine-forming), EC 4.1.1.17
   H+ + Ornithine -> CO2 + Putrescine  (cytosol)
   KEGG R00670; MetaNetX MNXR102209

61. putrescine transport in via proton antiport, irreversible
   Putrescine [cytosol] + H+ [extracellular space] -> H+ [cytosol] + Putrescine [extracellular space]

62. putrescine transport via ABC system, EC 3.6.3.31
   H2O [cytosol] + ATP [cytosol] + Putrescine [extracellular space] -> H+ [cytosol] + ADP [cytosol] + Phosphate [cytosol] + Putrescine [cytosol]
   Genes: CP102263_1_2379
   MetaNetX MNXR103338

63. Carbamoyl-phosphate:L-ornithine carbamoyltransferase, EC 2.1.3.3
   Carbamoylphosphate + Ornithine -> H+ + Phosphate + Citrulline  (cytosol)
   KEGG R01398; MetaNetX MNXR102137

64. iron (II) transport via ABC system
   H2O [cytosol] + ATP [cytosol] + Fe2+ [extracellular space] -> H+ [cytosol] + ADP [cytosol] + Phosphate [cytosol] + Fe2+ [cytosol]
   Genes: CP102263_1_1448 or CP102263_1_1553 or CP102263_1_2791 or CP102263_1_940

65. Proline-specific permease
   H+ [extracellular space] + GABA [extracellular space] <-> H+ [cytosol] + GABA [cytosol]
   Genes: CP102263_1_3251
   MetaNetX MNXR94994

66. transport of 4-aminobutyrate [extraorganism-cytosol](secondary symport)
   H+ [extracellular space] + GABA [periplasm] <-> H+ [cytosol] + GABA [cytosol]
   Genes: CP102263_1_3251

67. D-galactose transport in via proton symport
   H+ [extracellular space] + Galactose [extracellular space] <-> H+ [cytosol] + Galactose [cytosol]
   Genes: CP102263_1_1712 or CP102263_1_2235 or CP102263_1_2285
   MetaNetX MNXR100026

68. Myo-inositol transporter 1
   H+ [extracellular space] + L-Inositol [extracellular space] <-> H+ [cytosol] + L-Inositol [cytosol]
   Genes: CP102263_1_1712 or CP102263_1_2939

69. Na+/myo-inositol symporter (periplasm)
   Na+ [extracellular space] + L-Inositol [extracellular space] <-> L-Inositol [cytosol] + Na+ [cytosol]
   Genes: CP102263_1_1712 or CP102263_1_2939

70. potassium irreversible transport via proton symporter, EC 2.A.37.-.-
   H+ [cytosol] + K+ [extracellular space] <-> H+ [extracellular space] + K+ [cytosol]
   Genes: CP102263_1_1562 or CP102263_1_2460 or CP102263_1_3066
   MetaNetX MNXR100951

71. D-mannose transport in via proton symport
   H+ [extracellular space] + D-Mannose [extracellular space] <-> H+ [cytosol] + D-Mannose [cytosol]
   Genes: CP102263_1_1712 or CP102263_1_2578

72. Na(+)-transporting ATPase, EC 3.6.3.7, 7.2.2.1, 7.2.2.3
   H2O [cytosol] + ATP [cytosol] + Na+ [cytosol] -> H+ [cytosol] + ADP [cytosol] + Phosphate [cytosol] + Na+ [extracellular space]
   Genes: CP102263_1_1192 or CP102263_1_1968 or CP102263_1_2145 or CP102263_1_2148 or CP102263_1_2476 or CP102263_1_2477 or CP102263_1_2480 or CP102263_1_2481 or CP102263_1_2678 or CP102263_1_2797 or CP102263_1_2804 or CP102263_1_3193 or CP102263_1_3194 or CP102263_1_671
   MetaNetX MNXR101802

73. diphosphate transport in via ABC system
   H2O [cytosol] + ATP [cytosol] + PPi [extracellular space] -> H+ [cytosol] + ADP [cytosol] + Phosphate [cytosol] + PPi [cytosol]
   Genes: CP102263_1_1192

74. L-rhamnose transport via proton symport
   H+ [extracellular space] + L-Rhamnose [extracellular space] <-> H+ [cytosol] + L-Rhamnose [cytosol]
   MetaNetX MNXR104041

75. D-sorbitol transport in via proton symport
   H+ [extracellular space] + Sorbitol [extracellular space] <-> H+ [cytosol] + Sorbitol [cytosol]
   Genes: CP102263_1_1712

76. L-tryptophan transport in via proton symport, EC 2.A.3.1.-
   H+ [extracellular space] + L-Tryptophan [extracellular space] <-> H+ [cytosol] + L-Tryptophan [cytosol]
   Genes: CP102263_1_509
   MetaNetX MNXR104950

77. D-xylose transport in via proton symport
   H+ [extracellular space] + Xylose [extracellular space] <-> H+ [cytosol] + Xylose [cytosol]
   Genes: CP102263_1_1712 or CP102263_1_401

78. Xanthosine transport via proton symport
   H+ [extracellular space] + Xanthosine [extracellular space] <-> H+ [cytosol] + Xanthosine [cytosol]
   Genes: CP102263_1_3639
   MetaNetX MNXR105246

79. L-fucose transport via proton symport
   H+ [extracellular space] + L-Fucose [extracellular space] <-> H+ [cytosol] + L-Fucose [cytosol]
   Genes: CP102263_1_2578 or CP102263_1_968

80. L-aspartate transport via ABC system (periplasm), EC 3.6.3.21
   H2O [cytosol] + ATP [cytosol] + L-Aspartate [extracellular space] -> H+ [cytosol] + ADP [cytosol] + Phosphate [cytosol] + L-Aspartate [cytosol]
   Genes: CP102263_1_1332 or CP102263_1_2154 or CP102263_1_944
   MetaNetX MNXR96103

81. D-lactate transport via proton symport (periplasm)
   H+ [extracellular space] + D-Lactate [extracellular space] <-> H+ [cytosol] + D-Lactate [cytosol]
   Genes: CP102263_1_2077
   MetaNetX MNXR97838

82. transport of d-lactate [extraorganism-cytosol](secondary symport)
   H+ [extracellular space] + D-Lactate [periplasm] <-> H+ [cytosol] + D-Lactate [cytosol]
   Genes: CP102263_1_2077

83. Mercury (Hg+2) ABC transporter (periplasm)
   H2O [cytosol] + ATP [cytosol] + Hg2+ [cytosol] -> H+ [cytosol] + ADP [cytosol] + Phosphate [cytosol] + Hg2+ [extracellular space]
   Genes: CP102263_1_1448 or CP102263_1_3576

84. K(+)-importing ATPase, EC 3.6.3.10, 3.6.3.12, 7.2.2.d
   H2O [cytosol] + ATP [cytosol] + K+ [extracellular space] -> H+ [cytosol] + ADP [cytosol] + Phosphate [cytosol] + K+ [cytosol]
   Genes: CP102263_1_395 or CP102263_1_671
   MetaNetX MNXR100657

85. maltotetraose transport via ABC system (periplasm), EC 3.6.3.18, 7.5.2.1
   H2O [cytosol] + ATP [cytosol] + Maltotetraose [extracellular space] -> H+ [cytosol] + ADP [cytosol] + Phosphate [cytosol] + Maltotetraose [cytosol]
   Genes: CP102263_1_2379
   MetaNetX MNXR101360

86. Mg2+-importing ATPase, EC 3.6.3.2, 7.2.2.m
   H2O [cytosol] + ATP [cytosol] + Mg [extracellular space] -> H+ [cytosol] + ADP [cytosol] + Phosphate [cytosol] + Mg [cytosol]
   Genes: CP102263_1_671
   MetaNetX MNXR101505

87. D-fructose transport in via proton symport
   H+ [extracellular space] + D-Fructose [extracellular space] <-> H+ [cytosol] + D-Fructose [cytosol]
   Genes: CP102263_1_1937

88. L-cysteine reversible transport via proton symport
   H+ [extracellular space] + L-Cysteine [extracellular space] <-> H+ [cytosol] + L-Cysteine [cytosol]
   Genes: CP102263_1_1103 or CP102263_1_1307 or CP102263_1_1315 or CP102263_1_1441 or CP102263_1_1604 or CP102263_1_2204 or CP102263_1_3010 or CP102263_1_924
   MetaNetX MNXR97027

89. Lead (Pb+2) ABC transporter
   H2O [cytosol] + ATP [cytosol] + Pb [cytosol] -> H+ [cytosol] + ADP [cytosol] + Phosphate [cytosol] + Pb [extracellular space]
   Genes: CP102263_1_1448 or CP102263_1_3576

90. H+/K+ gastric/non-gastric P-ATPase and ABC ATPase
   H2O [cytosol] + ATP [cytosol] + K+ [extracellular space] -> ADP [cytosol] + Phosphate [cytosol] + H+ [extracellular space] + K+ [cytosol]
   Genes: CP102263_1_395 or CP102263_1_671
   MetaNetX MNXR100657

91. Na+/K+-exchanging ATPase
   H2O [cytosol] + ATP [cytosol] + Na+ [cytosol] + K+ [extracellular space] -> H+ [cytosol] + ADP [cytosol] + Phosphate [cytosol] + Na+ [extracellular space] + K+ [cytosol]
   Genes: CP102263_1_395 or CP102263_1_671

92. potassium sodium antiporter
   Na+ [extracellular space] + K+ [cytosol] <-> Na+ [cytosol] + K+ [extracellular space]
   Genes: CP102263_1_1562 or CP102263_1_2460 or CP102263_1_3066
   MetaNetX MNXR101907

93. L-arabinose transport via ABC system
   H2O [cytosol] + ATP [cytosol] + D-Arabinose [extracellular space] -> H+ [cytosol] + ADP [cytosol] + Phosphate [cytosol] + D-Arabinose [cytosol]

94. CoA transporter
   CoA [extracellular space] <-> CoA [cytosol]
   Genes: CP102263_1_597

95. rxn11140
   H2O [cytosol] + ATP [cytosol] + Maltodextrin [extracellular space] -> H+ [cytosol] + ADP [cytosol] + Phosphate [cytosol] + Maltodextrin [cytosol]
   Genes: CP102263_1_2379

96. glutamate ABC transporter permease protein, EC 3.6.3.21
   H2O [cytosol] + ATP [cytosol] + L-Glutamate [extracellular space] -> H+ [cytosol] + ADP [cytosol] + Phosphate [cytosol] + L-Glutamate [cytosol]
   Genes: CP102263_1_2828 or CP102263_1_3251
   MetaNetX MNXR100299

97. phosphate ABC transporter permease protein
   3 H+ [cytosol] + PPi [cytosol] -> 3 H+ [extracellular space] + PPi [extracellular space]
   Genes: CP102263_1_1192

98. transport of lactate [extraorganism-cytosol](secondary symport)
   H+ [extracellular space] + L-Lactate [periplasm] <-> H+ [cytosol] + L-Lactate [cytosol]
   Genes: CP102263_1_2077

99. L-lactate reversible transport via proton symport
   H+ [extracellular space] + L-Lactate [extracellular space] <-> H+ [cytosol] + L-Lactate [cytosol]
   Genes: CP102263_1_2077
   MetaNetX MNXR101277

100. L-lactate transport out via proton antiport
   L-Lactate [cytosol] + H+ [extracellular space] -> H+ [cytosol] + L-Lactate [extracellular space]
   Genes: CP102263_1_2077

101. LDH-Etf complex (electron bifurcating), EC 1.1.1.436
   2 NAD + L-Lactate + 2 Reducedferredoxin -> Pyruvate + 2 NADH + 2 Oxidizedferredoxin  (cytosol)

102. methylene tetrahydrofolate reductase (bifurcating)
   2 NAD + 5-Methyltetrahydrofolate + 2 Reducedferredoxin <-> 2 NADH + 5-10-Methylenetetrahydrofolate + 2 Oxidizedferredoxin  (cytosol)

103. 2-oxobutanoate:ferredoxin 2-oxidoreductase (CoA-propionylating), EC 1.2.7.1
   CoA + 2-Oxobutyrate + 2 Oxidizedferredoxin -> CO2 + H+ + Propionyl-CoA + 2 Reducedferredoxin  (cytosol)

104. transport of fumarate [extraorganism-cytosol](secondary symport)
   H+ [extracellular space] + Fumarate [periplasm] <-> H+ [cytosol] + Fumarate [cytosol]
   Genes: CP102263_1_1332 or CP102263_1_944

105. Transport of dicarboxylates, extracellular, EC 2.A.56.-.-
   2 H+ [extracellular space] + Fumarate [extracellular space] <-> 2 H+ [cytosol] + Fumarate [cytosol]
   Genes: CP102263_1_1332 or CP102263_1_944

106. FUMt3
   Fumarate [cytosol] + H+ [extracellular space] -> H+ [cytosol] + Fumarate [extracellular space]
   Genes: CP102263_1_1332 or CP102263_1_944

107. transport of l-tyrosine [extraorganism-cytosol](secondary symport)
   H+ [extracellular space] + L-Tyrosine [periplasm] <-> H+ [cytosol] + L-Tyrosine [cytosol]
   Genes: CP102263_1_2077

108. TYRt6, EC 2.A.3.1.-
   H+ [extracellular space] + L-Tyrosine [extracellular space] <-> H+ [cytosol] + L-Tyrosine [cytosol]
   Genes: CP102263_1_2077
   MetaNetX MNXR105003

109. L-tyrosine transport in via proton antiport (vacuolar)
   L-Tyrosine [cytosol] + H+ [extracellular space] -> H+ [cytosol] + L-Tyrosine [extracellular space]
   Genes: CP102263_1_2077

110. Xylitol transport via proton symport
   H+ [extracellular space] + Xylitol [extracellular space] <-> H+ [cytosol] + Xylitol [cytosol]
   Genes: CP102263_1_1712

111. Mannitol transport via proton symport
   H+ [extracellular space] + D-Mannitol [extracellular space] <-> H+ [cytosol] + D-Mannitol [cytosol]
   Genes: CP102263_1_1712

112. Cellobiose transport via proton symport
   H+ [extracellular space] + CELB [extracellular space] <-> H+ [cytosol] + CELB [cytosol]
   Genes: CP102263_1_401

113. NADH-Ubiquinone Oxidoreductase (Na+ translocating)
   H+ [cytosol] + NADH [cytosol] + 2 Na+ [cytosol] + Ubiquinone-8 [cytosol] -> NAD [cytosol] + 2 Na+ [extracellular space] + Ubiquinol-8 [cytosol]
   Genes: CP102263_1_1562 or CP102263_1_2033 or CP102263_1_2077 or CP102263_1_2235 or CP102263_1_2460 or CP102263_1_3066 or CP102263_1_3701

114. 4-Aminobutyrate transport via ABC system
   H2O [cytosol] + ATP [cytosol] + GABA [extracellular space] -> H+ [cytosol] + ADP [cytosol] + Phosphate [cytosol] + GABA [cytosol]
   Genes: CP102263_1_2379

115. D-mannitol transport via ABC system
   H2O [cytosol] + ATP [cytosol] + D-Mannitol [extracellular space] -> H+ [cytosol] + ADP [cytosol] + Phosphate [cytosol] + D-Mannitol [cytosol]
   Genes: CP102263_1_2379

116. Deoxycholate transporter
   H+ [cytosol] + Deoxycholate [cytosol] <-> H+ [extracellular space] + Deoxycholate [extracellular space]
   Genes: CP102263_1_1103 or CP102263_1_1307 or CP102263_1_1315 or CP102263_1_1441 or CP102263_1_2204 or CP102263_1_3010 or CP102263_1_3709 or CP102263_1_924

117. H2Ot5
   H2O [extracellular space] <-> H2O [cytosol]
   MetaNetX MNXR98641

118. CO2 transporter via diffusion
   CO2 [extracellular space] <-> CO2 [cytosol]
   MetaNetX MNXR96810

119. O2 transport via diffusion
   O2 [extracellular space] <-> O2 [cytosol]
   MetaNetX MNXR102090

120. 5-Methylthio-D-ribose transport in/out via proton symport
   H+ [extracellular space] + 5-Methylthio-D-ribose [extracellular space] <-> H+ [cytosol] + 5-Methylthio-D-ribose [cytosol]

121. propionate transp or t in via proton symp or t, EC 2.A.20.-.-
   H+ [extracellular space] + Propionate [extracellular space] <-> H+ [cytosol] + Propionate [cytosol]

122. Urea transport via facilitate diffusion
   Urea [extracellular space] <-> Urea [cytosol]
   MetaNetX MNXR105156

123. (R)-Propane-1,2-diol transport via diffusion (extracellular to periplasm)
   (R)-1,2-Propanediol [cytosol] <-> (R)-1,2-Propanediol [extracellular space]
   MetaNetX MNXR94683

124. (S)-Propane-1,2-diol transport via diffusion (extracellular to periplasm)
   1,2-Propanediol [cytosol] <-> 1,2-Propanediol [extracellular space]

125. Cyanide transport via diffusion (extracellular to periplasm)
   HCN [cytosol] <-> HCN [extracellular space]

126. Dimethyl sulfoxide transport via diffusion (extracellular to periplasm)
   DMSO [cytosol] <-> DMSO [extracellular space]
   MetaNetX MNXR97533

127. Dimethyl sulfide transport via diffusion (extracellular to periplasm)
   Methyl sulfide [cytosol] <-> Methyl sulfide [extracellular space]

128. ethanol transport via diffusion (extracellular to periplasm)
   Ethanol [cytosol] <-> Ethanol [extracellular space]
   MetaNetX MNXR97980

129. Glyceraldehyde transport via diffusion (extracellular to periplasm)
   D-Glyceraldehyde [cytosol] <-> D-Glyceraldehyde [extracellular space]

130. hydrogen peroxide transport via diffusion (external)
   H2O2 [cytosol] <-> H2O2 [extracellular space]
   MetaNetX MNXR98640

131. h2s transport (periplasm)
   H+ [cytosol] + H2S [cytosol] <-> H+ [extracellular space] + H2S [extracellular space]
   MetaNetX MNXR100494

132. hydrogen transport via diffusion (extracellular to periplasm)
   H2 [cytosol] <-> H2 [extracellular space]

133. Indole transport via diffusion (extracellular to periplasm)
   indol [cytosol] <-> indol [extracellular space]
   MetaNetX MNXR100836

134. molybdate transport via diffusion (extracellular to periplasm)
   Molybdate [cytosol] <-> Molybdate [extracellular space]

135. nitrious oxide transport via diffusion (extracellular to periplasm)
   Nitrous oxide [cytosol] <-> Nitrous oxide [extracellular space]

136. nitric oxide transport via diffusion (extracellular to periplasm)
   NO [cytosol] <-> NO [extracellular space]

137. propanal transport via diffusion (extracellular to periplasm)
   Propanal [cytosol] <-> Propanal [extracellular space]

138. Trimethylamine N-oxide transport via diffusion (extracellular to periplasm)
   (CH3)3NO [cytosol] <-> (CH3)3NO [extracellular space]

139. Methanethiol Transport
   MTTL [extracellular space] <-> MTTL [cytosol]

140. Methane Transport
   Methane [extracellular space] <-> Methane [cytosol]
   MetaNetX MNXR96664

141. CO transporter via diffusion
   H+ [extracellular space] + CO [cytosol] <-> H+ [cytosol] + CO [extracellular space]
   MetaNetX MNXR96863

142. Methanol diffusion
   Methanol [extracellular space] <-> Methanol [cytosol]
   MetaNetX MNXR101464

143. methanol:NAD+ oxidoreductase, EC 1.1.1.244
   NAD + Methanol <-> H+ + NADH + Formaldehyde  (cytosol)
   KEGG R00605; MetaNetX MNXR95708

144. formaldehyde transport via diffusion (extracellular to periplasm)
   Formaldehyde [cytosol] <-> Formaldehyde [extracellular space]

145. Nitrogen exchange, diffusion
   N2 [extracellular space] <-> N2 [cytosol]

146. Ex16
   hn [extracellular space] <-> hn [cytosol]

147. TrnRxn_cpd03662
   n-Butanol [cytosol] <-> n-Butanol [extracellular space]

148. Acetone diffusion
   Acetone [cytosol] <-> Acetone [extracellular space]

149. rxn90023_c0
   1,3-Propanediol [cytosol] <-> 1,3-Propanediol [extracellular space]

150. skatole diffusion
   Skatole [extracellular space] <-> Skatole [cytosol]

151. Butyrate transport via proton symport, reversible
   H+ [extracellular space] + Butyrate [extracellular space] <-> H+ [cytosol] + Butyrate [cytosol]

152. ATP:thiamin-phosphate phosphotransferase, EC 2.7.4.16
   H+ + ATP + Thiamine phosphate -> TPP + ADP  (cytosol)
   KEGG R00617; MetaNetX MNXR104907

153. 4-methyl-2-oxopentanoate:NAD+ oxidoreductase (CoA-mehtylpropanoylating), EC 1.2.1.25
   NAD + CoA + 4MOP -> CO2 + NADH + Isovaleryl-CoA  (cytosol)
   KEGG R01651; MetaNetX MNXR102172

154. b-ketoacyl synthetase (Iso-C17:0)
   17 H+ + 12 NADPH + 6 Malonyl-CoA + Isovaleryl-CoA -> 6 CO2 + 5 H2O + 12 NADP + 7 CoA + fa11  (cytosol)

155. 3-Methylbutanoyl-CoA:(acceptor) 2,3-oxidoreductase, EC 1.3.8.4
   H+ + FAD + Isovaleryl-CoA -> Dimethylacryloyl-CoA + FADH2  (cytosol)
   KEGG R04095; MetaNetX MNXR95318

156. Dimethylallyl-diphosphate:isopentenyl-diphosphate, EC 2.5.1.1
   Isopentenyldiphosphate + DMAPP <-> H+ + PPi + Geranyldiphosphate  (cytosol)
   KEGG R01658; MetaNetX MNXR97512

157. Geranyl-diphosphate:isopentenyl-diphosphate geranyltrans-transferase, EC 2.5.1.10
   Isopentenyldiphosphate + Geranyldiphosphate -> H+ + PPi + Farnesyldiphosphate  (cytosol)
   KEGG R02003; MetaNetX MNXR99634

158. (2E,6E)-farnesyl-diphosphate:isopentenyl-diphosphate farnesyltranstransferase (adding 5 isopentenyl units), EC 2.5.1.90
   5 Isopentenyldiphosphate + Farnesyldiphosphate -> 5 H+ + 5 PPi + Farnesylfarnesylgeraniol  (cytosol)
   KEGG R09248; MetaNetX MNXR102153

159. 1,4-dihydroxy-2-naphthoate octaprenyltransferase, EC 2.5.1.74
   1-4-Dihydroxy-2-naphthoate + Farnesylfarnesylgeraniol -> CO2 + PPi + 2-Demethylmenaquinol 8  (cytosol)

160. N-Acetyl-D-glucosamine 1-phosphate 1,6-phosphomutase, EC 5.4.2.3
   N-Acetyl-D-glucosamine 6-phosphate <-> N-Acetyl-D-glucosamine1-phosphate  (cytosol)

161. UDP-N-acetylglucosamine pyrophosphorylase
   UTP + N-Acetyl-D-glucosamine1-phosphate -> PPi + UDP-N-acetyl-D-galactosamine  (cytosol)

162. ATP:dTMP phosphotransferase, EC 2.7.4.13, 2.7.4.12
   H+ + ATP + dTMP <-> ADP + dTDP  (cytosol)
   KEGG R02094; MetaNetX MNXR97804

163. ATP:dTDP phosphotransferase, EC 2.7.4.6
   ATP + dTDP <-> ADP + TTP  (cytosol)
   KEGG R02093; MetaNetX MNXR101937

164. N-D-ribosylpurine ribohydrolase, EC 3.2.2.1
   H2O + Nebularine <-> D-Ribose + Purine  (cytosol)
   KEGG R02341; MetaNetX MNXR107451

165. D-ribose transport out via ABC system, EC 3.A.1.2.-
   H2O [cytosol] + ATP [cytosol] + D-Ribose [cytosol] -> H+ [cytosol] + ADP [cytosol] + Phosphate [cytosol] + D-Ribose [extracellular space]

166. monosaccharide-transporting ATPase, EC 3.6.3.17
   H2O [cytosol] + ATP [cytosol] + D-Ribose [extracellular space] -> H+ [cytosol] + ADP [cytosol] + Phosphate [cytosol] + D-Ribose [cytosol]
   MetaNetX MNXR104034

167. (S)-3-methyl-2-oxopentanoate:NAD+ 2-oxidoreductase (CoA-methylbutanoylating), EC 1.2.1.25
   NAD + CoA + 3MOP -> CO2 + NADH + 2-Methylbutyryl-CoA  (cytosol)
   MetaNetX MNXR102174

168. b-ketoacyl synthetase (Anteiso-C17:0)
   17 H+ + 12 NADPH + 6 Malonyl-CoA + 2-Methylbutyryl-CoA -> 6 CO2 + 5 H2O + 12 NADP + 7 CoA + fa12  (cytosol)

169. (S)-2-methylbutanoyl-CoA:oxygen 2,3-oxidoreductase, EC 1.3.8.1
   O2 + 2 2-Methylbutyryl-CoA -> 2 H2O + 2 Tiglyl-CoA  (cytosol)

170. Branched-chain acyl-CoA dehydrogenase, EC 1.3.8.5
   H+ + FAD + 2-Methylbutyryl-CoA <-> FADH2 + Tiglyl-CoA  (cytosol)

171. (1R,6R)-6-hydroxy-2-succinylcyclohexa-2,4-diene-1-carboxylate hydrolyase (2-succinylbenzoate-forming), EC 4.2.1.113
   SHCHC -> H2O + Succinylbenzoate  (cytosol)
   KEGG R04031; MetaNetX MNXR108605

172. O-Succinylbenzoate:CoA ligase (AMP-forming), EC 6.2.1.26
   ATP + CoA + Succinylbenzoate -> H+ + AMP + PPi + Succinylbenzoyl-CoA  (cytosol)
   KEGG R04030; MetaNetX MNXR104612

173. O-Succinylbenzoyl-CoA 1,4-dihydroxy-2-naphthoate-lyase, EC 4.1.3.36
   Succinylbenzoyl-CoA -> CoA + 1-4-Dihydroxy-2-naphthoate  (cytosol)
   KEGG R04150; MetaNetX MNXR102012

174. alpha-ribazole 5-phosphate phosphatase, EC 3.1.3.73
   H2O + alpha-Ribazole 5'-phosphate -> Phosphate + alpha-Ribazole  (cytosol)
   KEGG R04594; MetaNetX MNXR104116

175. ADP-D-glycero-D-manno-heptose 6-epimerase, EC 5.1.3.20
   ADP-D-glycero-D-manno-heptose <-> ADP-L-glycero-D-manno-heptose  (cytosol)
   KEGG R05176; MetaNetX MNXR95551

176. heptosyltransferase I (LPS core synthesis), EC 2.4.-.-
   ADP-L-glycero-D-manno-heptose + kdo2-lipid a -> ADP + heptosyl-kdo2-lipidA  (cytosol)

177. heptosyltransferase II (LPS core synthesis), EC 2.-.-.-
   ADP-L-glycero-D-manno-heptose + heptosyl-kdo2-lipidA <-> ADP + heptosyl-heptosyl-kdo2-lipidA  (cytosol)
   MetaNetX MNXR100604

178. LPS heptose kinase I (LPS core synthesis)
   ATP + heptosyl-heptosyl-kdo2-lipidA -> H+ + ADP + phospho-heptosyl-heptosyl-kdo2-lipidA  (cytosol)